One subsystem of output (mishakula-group/BioEMMA_article), a genome-scale metabolic model of an organism or community that the file does not name: 4 reactions and 2 genes.

1. Quinate:pyrroloquinoline-quinone 3-oxidoreductase, EC 1.1.5.8
   Quinate + Pyrroloquinoline-quinone → 5-Dehydroquinate + PQQH2  (cytosol)
   Genes: GJPNBCKF_01619
   KEGG R01873; MetaNetX MNXR103395

2. 3-Dehydroquinate hydro-lyase, EC 4.2.1.10
   5-Dehydroquinate → H2O + 3-Dehydroshikimate  (cytosol)
   Genes: GJPNBCKF_00296
   KEGG R03084; MetaNetX MNXR97449

3. Shikimate:pyrroloquinoline-quinone 3-oxidoreductase, EC 1.1.5.8
   Pyrroloquinoline-quinone + Shikimate → PQQH2 + 3-Dehydroshikimate  (cytosol)
   Genes: GJPNBCKF_01619
   KEGG R02415; MetaNetX MNXR107490

4. quinate:quinone 3-oxidoreductase, EC 1.1.5.8
   Quinate + C15602 → 5-Dehydroquinate + Reduced quinone  (cytosol)
   Genes: GJPNBCKF_01619

Genes: GJPNBCKF_01619, GJPNBCKF_00296

Subsystem: quinate degradation I